One subsystem of Model Exported from COBRA Toolbox (duartetorreserick/Genome-scale_metabolic_reconstruction), a genome-scale metabolic model of an organism or community that the file does not name: 14 reactions and 54 genes.
The model file names no subsystems; reactions are grouped by the subsystem or pathway that their identifiers have in BiGG, VMH, KEGG or MetaCyc, so a group may be only a fragment of its pathway.

1. 3.1.3.56-RXN
   H2O + D-myo-inositol (1,4,5)-trisphosphate -> phosphate + D-myo-inositol (1,4)-bisphosphate  (cytosol)
   Genes: G_PHVUL.003G228700 or G_PHVUL.003G074300 or G_PHVUL.002G005300

2. 3.1.3.57-RXN
   H2O + D-myo-inositol (1,4)-bisphosphate -> phosphate + 1D-myo-inositol 4-monophosphate  (cytosol)
   Genes: G_PHVUL.002G190600

3. 2.7.1.134-RXN
   ATP + D-myo-inositol (3,4,5,6)-tetrakisphosphate -> H+ + ADP + D-myo-inositol 1,3,4,5,6-pentakisphosphate  (cytosol)
   Genes: G_PHVUL.003G284100 or G_PHVUL.003G200900 or G_PHVUL.009G113600 or G_PHVUL.007G047700

4. 2.7.1.139-RXN, EC 2.7.1.159
   ATP + D-myo-inositol (1,3,4)-trisphosphate -> H+ + ADP + D-myo-inositol (1,3,4,5)-tetrakisphosphate  (cytosol)
   Genes: G_PHVUL.003G284100 or G_PHVUL.003G200900 or G_PHVUL.009G113600 or G_PHVUL.007G047700 or G_PHVUL.001G232000 or G_PHVUL.002G139700

5. 2.7.1.151-RXN
   ATP + D-myo-inositol (1,4,5)-trisphosphate -> H+ + ADP + D-myo-inositol (1,4,5,6)-tetrakisphosphate  (cytosol)
   Genes: G_PHVUL.011G214900

6. 1-PHOSPHATIDYLINOSITOL-KINASE-RXN, EC 2.7.1.67
   ATP + a 1-phosphatidyl-1D-myo-inositol -> H+ + ADP + a 1-phosphatidyl-1D-myo-inositol 4-phosphate  (cytosol)
   Genes: G_PHVUL.010G114500 or G_PHVUL.003G037500 or G_PHVUL.009G052900 or G_PHVUL.009G149800 or G_PHVUL.009G009000 or G_PHVUL.008G025300 or G_PHVUL.001G117800 or G_PHVUL.006G113400 or G_PHVUL.002G271500 or G_PHVUL.002G299000 or G_PHVUL.002G165100

7. 2.7.1.68-RXN
   ATP + a 1-phosphatidyl-1D-myo-inositol 4-phosphate -> H+ + ADP + a 1-phosphatidyl-1D-myo-inositol 4,5-bisphosphate  (cytosol)
   Genes: G_PHVUL.010G044000 or G_PHVUL.003G226200 or G_PHVUL.009G157200 or G_PHVUL.009G123000 or G_PHVUL.009G121200 or G_PHVUL.005G026200 or G_PHVUL.011G206300 or G_PHVUL.011G180000 or G_PHVUL.008G138500 or G_PHVUL.008G166900 or G_PHVUL.007G020500 or G_PHVUL.007G152000 or G_PHVUL.007G233500 or G_PHVUL.001G123800 or G_PHVUL.001G181400 or G_PHVUL.006G214700 or G_PHVUL.006G002100 or G_PHVUL.002G250000 or G_PHVUL.002G277600

8. 2.7.1.153-RXN
   ATP + a 1-phosphatidyl-1D-myo-inositol 4,5-bisphosphate -> H+ + ADP + 1-phosphatidyl-1D-myo-inositol 3,4,5-trisphosphate  (cytosol)

9. 3.1.3.67-RXN
   H2O + 1-phosphatidyl-1D-myo-inositol 3,4,5-trisphosphate -> phosphate + a 1-phosphatidyl-1D-myo-inositol 4,5-bisphosphate  (cytosol)
   Genes: G_PHVUL.008G036300 or G_PHVUL.007G038300 or G_PHVUL.002G015700

10. 2.7.1.154-RXN
   ATP + a 1-phosphatidyl-1D-myo-inositol 4-phosphate -> H+ + ADP + a 1-phosphatidyl-1D-myo-inositol 3,4-bisphosphate  (cytosol)

11. 3.1.3.66-RXN
   H2O + a 1-phosphatidyl-1D-myo-inositol 3,4-bisphosphate -> phosphate + a 1-phosphatidyl-1D-myo-inositol 3-phosphate  (cytosol)
   Genes: G_PHVUL.003G269400 or G_PHVUL.008G097750 or G_PHVUL.008G097800 or G_PHVUL.002G115600

12. 2.7.1.150-RXN
   ATP + a 1-phosphatidyl-1D-myo-inositol 3-phosphate -> H+ + ADP + 1-phosphatidyl-1D-myo-inositol 3,5-bisphosphate  (cytosol)
   Genes: G_PHVUL.010G123500 or G_PHVUL.003G127000 or G_PHVUL.007G087000 or G_PHVUL.002G092900

13. 1-PHOSPHATIDYLINOSITOL-3-KINASE-RXN, EC 2.7.1.137
   ATP + a 1-phosphatidyl-1D-myo-inositol -> H+ + ADP + a 1-phosphatidyl-1D-myo-inositol 3-phosphate  (cytosol)
   Genes: G_PHVUL.003G290900 or G_PHVUL.002G070100

14. 2.7.1.149-RXN
   ATP + a 1-phosphatidyl-1D-myo-inositol 5-phosphate -> H+ + ADP + a 1-phosphatidyl-1D-myo-inositol 4,5-bisphosphate  (cytosol)

Subsystem: Inositol phosphate metabolism